One subsystem of AGORA2 Bacillus megaterium NBRC 15308 ATCC 14581, a genome-scale metabolic model of Bacillus megaterium NBRC 15308 ATCC 14581, version 2.01: 4 reactions and 11 genes.

- L-3-Cyanoalanine + L-glutamate + H+ <=> gamma-Glutamyl-beta-cyanoalanine + H2O in the cytosol. (5-Glutamyl)-peptide:amino-acid 5-glutamyltransferase (EC 2.3.2.2), encoded by BMT_RS09705 or BMT_RS05350 or BMT_RS12175 or BMT_RS19180.
- L-3-Cyanoalanine + L-glutamate + 2 H+ => gamma-Glutamyl-3-aminopropiononitrile + CO2 + H2O in the cytosol. (5-Glutamyl)-peptide:amino-acid 5-glutamyltransferase (EC 2.3.2.2), encoded by BMT_RS05350 or BMT_RS09705 or BMT_RS12175 or BMT_RS19180.
- L-cysteinylglycine + H2O => L-cysteine + Glycine in the cytosol. Alanyl Aminopeptidase (Cys-Gly) (EC 3.4.11.1, 3.4.11.2, 3.4.11.23, 3.4.13.-, 3.4.13.18), encoded by (BMT_RS04815 or BMT_RS06790 or BMT_RS09145) or BMT_RS04050 or BMT_RS10810 or BMT_RS25540 or BMT_RS06855.
- L-cysteinylglycine + L-glutamate => Reduced glutathione + H2O in the cytosol. Gamma-glutamyltransferase (EC 2.3.2.2), encoded by BMT_RS05350 or BMT_RS09705 or BMT_RS19180 or BMT_RS12175.

Genes: BMT_RS09705, BMT_RS05350, BMT_RS12175, BMT_RS19180, BMT_RS04815, BMT_RS06790, BMT_RS09145, BMT_RS04050, BMT_RS10810, BMT_RS25540, BMT_RS06855

Subsystem: Glutathione metabolism